Generated by homology with MetaCyc database (JunGeng/Microbiota-D3): L-Ndelta-acetylornithine biosynthesis
Organism: Parabacteroides merdae ATCC 43184
5 reactions and 5 genes.

- ETR-Quinones + L-proline => ETR-Quinols + (S)-1-pyrroline-5-carboxylate + H+ in the system. proline dehydrogenase (EC 1.5.5.2), encoded by DY317_RS05845.
- L-arginine + H2O <=> L-ornithine + urea in the system. arginase (EC 3.5.3.1), encoded by rocF.
- 2-oxoglutarate + L-ornithine <=> L-glutamate + L-glutamate-5-semialdehyde in the system. ornithine aminotransferase;ornithine delta-transaminase;ornithine delta-aminotransferase;ornithine-delta-aminotransferase (EC 2.6.1.13), encoded by rocD.
- ATP + L-glutamate => ADP + gamma-L-glutamyl 5-phosphate in the system. glutamate 5-kinase;gamma-glutamyl kinase (EC 2.7.2.11), encoded by proB.
- gamma-L-glutamyl 5-phosphate + NADPH + H+ => L-glutamate-5-semialdehyde + NADP+ + phosphate in the system. glutamate-5-semialdehyde dehydrogenase;gamma-glutamyl phosphate reductase (EC 1.2.1.41), encoded by DY317_RS05875.